methylaspartate cycle in Amedibacillus dolichus DSM 3991
Subsystem of Generated by homology with MetaCyc database (JunGeng/Microbiota-D3), a genome-scale metabolic model of Amedibacillus dolichus DSM 3991. It holds 3 reactions and 2 genes.

1. citrate synthase, EC 2.3.3.16, 2.3.3.1
   acetyl-CoA + oxaloacetate + H2O → citrate + CoA + H+  (system)
   Genes: EUBDOL_RS08240

2. citrate hydro-lyase;citrate dehydratase;citrate hydro-lyase (cis-aconitate-forming);aconitase;aconitate hydratase;Cytoplasmic aconitate hydratase
   citrate ⇌ cis-aconitate + H2O  (system)
   Genes: EUBDOL_RS08235

3. D-threo-isocitrate hydro-lyase (cis-aconitate-forming);aconitate hydratase;aconitase
   cis-aconitate + H2O ⇌ D-threo-isocitrate  (system)
   Genes: EUBDOL_RS08235

Genes: EUBDOL_RS08240, EUBDOL_RS08235